EMBL GEMs Advenella mimigardefordensis DPN7: Transport, Outer Membrane
Organism: Advenella mimigardefordensis DPN7
26 reactions and 8 genes.
The model file names no subsystems; reactions are grouped by the subsystem or pathway that their identifiers have in BiGG, VMH, KEGG or MetaCyc, so a group may be only a fragment of its pathway.

- 3,4-Dihydroxybenzoate [extracellular space] <=> 3,4-Dihydroxybenzoate [periplasm]. 3,4DHBZt2, no gene assigned.
- 4-Hydroxybenzaldehyde [extracellular space] <=> 4-Hydroxybenzaldehyde [periplasm]. 4-hydroxybenzaldehyde transport via diffusion (extracellular to periplasm), encoded by WP_025374452.1.
- 4-Hydroxybenzoate [extracellular space] <=> 4-Hydroxybenzoate [periplasm]. 4-Hydroxybenzoate transport (extracellular), encoded by WP_025374452.1.
- Arsenate [extracellular space] <=> Arsenate [periplasm]. Arsenate transporter (extracellular to periplasm), encoded by WP_025374452.1.
- Butanol [extracellular space] <=> Butanol [periplasm]. Butanol transport via diffusion (extracellular to periplasm), encoded by WP_025374452.1.
- Benzaldehyde [periplasm] <=> Benzaldehyde [extracellular space]. Benzaldehyde transport via diffusion (Extra-organism to periplasm), encoded by WP_025374452.1.
- Benzoate [extracellular space] <=> Benzoate [periplasm]. Benzoate transport via diffusion (extracellular to periplasm), encoded by WP_025374452.1.
- Choline sulfate [extracellular space] <=> Choline sulfate [periplasm]. CHOLS LPAREN ex RPAREN, encoded by WP_042070259.1.
- Chromate [extracellular space] <=> Chromate [periplasm]. Cromate transport via diffusion (extracellular to periplasm), encoded by WP_025374452.1.
- Dodecanoate (n-C12:0) [extracellular space] => Dodecanoate (n-C12:0) [periplasm]. Fatty acid (dodecanoate) transport via facilitated irreversible diffusion (extracellular to periplasm), encoded by WP_025373085.1.
- Fe-enterobactin [extracellular space] + H+ [periplasm] => H+ [cytosol] + Fe-enterobactin [periplasm]. Fe-enterobactin transport via ton system (extracellular), encoded by WP_025372940.1 and WP_025373969.1 and WP_042071662.1 and WP_084458920.1.
- Guanine [extracellular space] <=> Guanine [periplasm]. Guanine transport via diffusion (extracellular to periplasm), encoded by WP_025374452.1.
- Hexadecanoate (n-C16:0) [extracellular space] => Hexadecanoate (n-C16:0) [periplasm]. Hexadecanoate transport via facilitated irreversible diffusion (extracellular to periplasm), encoded by WP_025373085.1.
- Hexadecenoate (n-C16:1) [extracellular space] => Hexadecenoate (n-C16:1) [periplasm]. Hexadecenoate transport via facilitated irreversible diffusion (extracellular to periplasm), encoded by WP_025373085.1.
- 4-Hydroxyphenylacetate [extracellular space] <=> 4-Hydroxyphenylacetate [periplasm]. 4-hydroxyphenylacetate transport via diffusion (extracellular to periplasm), no gene assigned.
- Isobutyrate [extracellular space] <=> Isobutyrate [periplasm]. Isobutyrate transport via diffusion (extracellular to periplasm), encoded by WP_025374452.1.
- KDO(2)-lipid IV(A) [periplasm] => KDO(2)-lipid IV(A) [extracellular space]. KDO(2)-lipid IV A transport via vector (periplasm to extracellular), no gene assigned.
- L-Cysteate [extracellular space] <=> L-Cysteate [periplasm]. L-cysteate transport via ABC system  (extracellular to periplasm), encoded by WP_025374452.1.
- Octadecanoate (n-C18:0) [extracellular space] => Octadecanoate (n-C18:0) [periplasm]. Octadecanoate transport via facilitated irreversible diffusion (extracellular to periplasm), encoded by WP_025373085.1.
- Octadecenoate (n-C18:1) [extracellular space] => Octadecenoate (n-C18:1) [periplasm]. Octadecenoate (n-C18:1) transport via facilitated irreversible diffusion (extracellular to periplasm), encoded by WP_025373085.1.
- Oxalate [extracellular space] <=> Oxalate [periplasm]. Oxalate:Formate antiporter (extracellular to periplasm), encoded by WP_025374452.1.
- H+ [periplasm] + Salmochelin-S4-Fe-III [extracellular space] => H+ [cytosol] + Salmochelin-S4-Fe-III [periplasm]. Salmochelin S4 Fe III transport via ton system extracellular, encoded by (WP_025372940.1 and WP_025373969.1 and WP_025374331.1 and WP_042071662.1) or (WP_025372940.1 and WP_025373969.1 and WP_042071662.1 and WP_084458920.1).
- Toluene [extracellular space] <=> Toluene [periplasm]. Toluene  outer membrane porin transport, encoded by WP_025374452.1.
- Tetradecanoate (n-C14:0) [extracellular space] => Tetradecanoate (n-C14:0) [periplasm]. Tetradecanoate transport via facilitated irreversible diffusion (extracellular to periplasm), encoded by WP_025373085.1.
- Tetradecenoate (n-C14:1) [extracellular space] => Tetradecenoate (n-C14:1) [periplasm]. Tetradecenoate transport via facilitated irreversible diffusion (extracellular to periplasm), encoded by WP_025373085.1.
- Vanillate [extracellular space] <=> Vanillate [periplasm]. Vanillate transport via diffusion  extracellular to periplasm, no gene assigned.